L-arginine biosynthesis IV (archaebacteria) in an organism or community that the file does not name
Subsystem of C_beijerinckii_791 (DriesClose/Validation-PaRMMoSaHN), a genome-scale metabolic model of an organism or community that the file does not name. It holds 5 reactions and 6 genes.

- H2O + 2 ATP + L-Glutamine + H2CO3 → Phosphate + 2 H+ + 2 ADP + L-Glutamate + Carbamoylphosphate in the cytosol. hydrogen-carbonate:L-glutamine amido-ligase (ADP-forming, carbamate-phosphorylating) (EC 6.3.5.5, 2.7.2.9), encoded by HFBJIN_00190 and HFBJIN_00195.
- Carbamoylphosphate + Ornithine → Phosphate + H+ + Citrulline in the cytosol. Carbamoyl-phosphate:L-ornithine carbamoyltransferase (EC 2.1.3.3), encoded by HFBJIN_12750 or HFBJIN_22990.
- ATP + L-Aspartate + Citrulline → PPi + 2 H+ + AMP + L-Argininosuccinate in the cytosol. L-Citrulline:L-aspartate ligase (AMP-forming) (EC 6.3.4.5), encoded by HFBJIN_22960.
- L-Argininosuccinate ⇌ Fumarate + L-Arginine in the cytosol. 2-(Nomega-L-arginino)succinate arginine-lyase (fumarate-forming) (EC 4.3.2.1), encoded by HFBJIN_22965.
- NH3 + 2 ATP + H2CO3 → Phosphate + 2 H+ + 2 ADP + Carbamoylphosphate in the cytosol. rxn07456 (EC 6.3.5.5, 2.7.2.9), encoded by HFBJIN_00190 and HFBJIN_00195.

Genes: HFBJIN_00190, HFBJIN_00195, HFBJIN_22965, HFBJIN_12750, HFBJIN_22990, HFBJIN_22960